Reactions with no subsystem in Streptococcus pyogenes M1 GAS (part 4 of 4)
Subsystem of Path2Models BMID000000140945, a genome-scale metabolic model of Streptococcus pyogenes M1 GAS. It holds 502 reactions and 247 genes.

- H2O + a [protein]-L-histidine + D-fructofuranose 1-phosphate(2-) <-> keto-D-fructose + 3'-phospho-L-histidine in the intracellular. MNXR61950_i (EC 2.7.1.69), encoded by MetaCyc_GJ81_1435_MONOMER or MetaCyc_GJ81_1436_MONOMER or MetaCyc_GJ81_1437_MONOMER or MetaCyc_GJ81_1582_MONOMER.
- 3'-phospho-L-histidine + alpha-lactose <-> lactose 6-phosphate + a [protein]-L-histidine in the intracellular. MNXR62005_i (EC 2.7.1.69), encoded by MetaCyc_GJ81_1435_MONOMER or MetaCyc_GJ81_1436_MONOMER or MetaCyc_GJ81_1437_MONOMER or MetaCyc_GJ81_1582_MONOMER.
- H(+) + a protein N-phospho-L-histidine + ADP <-> ATP + a [protein]-L-histidine in the intracellular. MNXR19579_i (EC 2.7.13.3), encoded by MetaCyc_GJ81_223_MONOMER or MetaCyc_GJ81_224_MONOMER or MetaCyc_GJ81_894_MONOMER or MetaCyc_GJ81_1024_MONOMER or MetaCyc_GJ81_1661_MONOMER.
- sucrose + 3'-phospho-L-histidine <-> a [protein]-L-histidine + sugar phosphate in the intracellular. MNXR61610_i (EC 2.7.1.69), encoded by MetaCyc_GJ81_1435_MONOMER or MetaCyc_GJ81_1436_MONOMER or MetaCyc_GJ81_1437_MONOMER or MetaCyc_GJ81_1582_MONOMER.
- pyruvate + 3'-phospho-L-histidine <-> a [protein]-L-histidine + phosphoenolpyruvate in the intracellular. MNXR61613_i (EC 2.7.3.9), encoded by MetaCyc_GJ81_1133_MONOMER.
- pyruvate + N-acetyl-alpha-D-mannosamine <-> N-acetylneuraminate in the intracellular. MNXR61854_i (EC 4.1.3.3), encoded by MetaCyc_GJ81_235_MONOMER.
- 2 a biotinylated [BCCP monomer] <-> a biotinylated [BCCP dimer] in the intracellular. MNXR22800_i, no gene assigned.
- 6-phospho-beta-D-galactoside + H2O <-> D-galactose 6-phosphate + a primary alcohol in the intracellular. 6-Phospho-beta-D-galactoside 6-phosphogalactohydrolase (EC 3.2.1.85), encoded by MetaCyc_GJ81_1581_MONOMER.
- H(+) + ADP + 3-(3-sn-phosphatidyl)-sn-glycerol 1-phosphate <-> ATP + sn-glycerol 3-phosphate(2-) in the intracellular. MNXR63889_i, encoded by MetaCyc_GJ81_616_MONOMER.
- L-glutamine residue + sn-glycerol 3-phosphate(2-) <-> an ubiquinol + glycerone phosphate in the intracellular. MNXR63900_i (EC 1.1.5.3), encoded by MetaCyc_GJ81_1390_MONOMER.
- beta-D-glucose + L-glutamine residue <-> an ubiquinol + D-glucono-1,5-lactone in the intracellular. MNXR61961_i (EC 1.1.5.2), no gene assigned.
- (S)-dihydroorotate + L-glutamine residue <-> an ubiquinol + orotate in the intracellular. MNXR63948_i (EC 1.3.5.2, 1.3.99.11), no gene assigned.
- sn-glycerol 1-phosphate(2-) + a diacylglycerol prolipoprotein <-> a prolipoprotein + sn-glycerol 3-phosphate(2-) in the intracellular. MNXR63856_i, encoded by MetaCyc_GJ81_483_MONOMER.
- a prolipoprotein + H2O <-> a cleaved lipoprotein signal peptide + lipoprotein in the intracellular. MNXR61799_i (EC 3.4.23.36), encoded by MetaCyc_GJ81_679_MONOMER.
- hexadecanedioyl-CoA: C37H60N7O19P3S + sn-glycerol 3-phosphate(2-) <-> CoA + 1-C16:0-DCA-2-LPA: C19H35O9P in the intracellular. RXN-13805, encoded by MetaCyc_GJ81_43_MONOMER or MetaCyc_GJ81_746_MONOMER.
- acetoacetate + butanoyl-CoA <-> butyrate + acetoacetyl-CoA in the intracellular. MNXR61623_i (EC 2.8.3.9), encoded by MetaCyc_GJ81_149_MONOMER or MetaCyc_GJ81_1358_MONOMER.
- H(+) + butyrate + 1,2-dibutyrin <-> tributyrin + H2O in the intracellular. MNXR10776_i (EC 3.1.1.13, 3.1.1.2, 3.1.1.3), no gene assigned.
- (6S)-5,6,7,8-tetrahydrofolate + N-formylmethionyl-tRNA(fMet) <-> 10-formyltetrahydrofolate(2-) + L-methionyl-tRNA(fMet) in the intracellular. MNXR62026_i (EC 2.1.2.9), encoded by MetaCyc_GJ81_1350_MONOMER.
- S-adenosyl-L-homocysteine + a methylated ribosomal protein L11 <-> S-adenosyl-L-methionine + a non-methylated ribosomal protein L11 in the intracellular. MNXR24277_i, encoded by MetaCyc_GJ81_1635_MONOMER.
- S-adenosyl-L-homocysteine + a methylated methyl acceptor <-> S-adenosyl-L-methionine + a demethylated methyl acceptor in the intracellular. MNXR49698_i (EC 2.1.1.-), no gene assigned.
- (5-hydroxyindol-3-yl)acetaldehyde + L-cysteine zwitterion <-> 5-hydroxyindole thiazolidine carboxylate + H2O in the intracellular. MNXR21031_i, no gene assigned.
- N-acyl-D-glucosamine 6-phosphate <-> an N-acyl-D-mannosamine 6-phosphate in the intracellular. MNXR36979_i (EC 5.1.3.9), encoded by MetaCyc_GJ81_230_MONOMER.
- (S)-4,5-dihydroxypentane-2,3-dione <-> (2S,4S)-2-methyl-2,4-dihydroxydihydrofuran-3-one in the intracellular. MNXR20792_i, no gene assigned.
- H2O + (2S,4S)-2-methyl-2,4-dihydroxydihydrofuran-3-one <-> (2S,4S)-2-methyl-2,3,3,4-tetrahydroxytetrahydrofuran in the intracellular. MNXR20794_i, no gene assigned.
- H2O + thiamine(1+) monophosphate(2-) <-> thiamine(1+) + phosphate in the intracellular. MNXR5047_i (EC 3.1.3.2), encoded by MetaCyc_GJ81_1547_MONOMER or MetaCyc_GJ81_919_MONOMER.
- CMP + H2O <-> cytidine + phosphate in the intracellular. RXN-14026, encoded by MetaCyc_GJ81_714_MONOMER.
- H(+) + 3-isopropenyl-6-oxoheptanoate <-> 7-hydroxy-4-isopropenyl-7-methyloxepan-2-one in the intracellular. MNXR24096_i (EC 1.14.13.105), no gene assigned.
- H(+) + Fe(2+) + hydrogen peroxide <-> Fe(3+) + H2O + hydroxyl in the intracellular. MNXR62621_i, no gene assigned.
- H(+) + 8-oxo-GTP <-> GTP + hydroxyl in the intracellular. MNXR62371_i, no gene assigned.
- H(+) + 8-oxo-dGTP <-> dGTP(3-) + hydroxyl in the intracellular. MNXR62372_i, no gene assigned.
- 2 Fe(2+) + 2 dioxygen <-> 2 Fe(3+) + 2 superoxide in the intracellular. MNXR22215_i, no gene assigned.
- 2 H(+) + 2 superoxide <-> hydrogen peroxide + dioxygen in the intracellular. superoxide:superoxide oxidoreductase (EC 1.15.1.1), encoded by MetaCyc_GJ81_1156_MONOMER.
- glycolaldehyde + 2-amino-6-(hydroxymethyl)-7,8-dihydropteridin-4-ol <-> 7,8-dihydromonapterin in the intracellular. MNXR62226_i (EC 4.1.2.25), encoded by MetaCyc_GJ81_907_MONOMER.
- H2O + hyaluronate <-> hyaluronate β1,4 oligosaccharide in the intracellular. MNXR36895_i (EC 3.2.1.36), encoded by MetaCyc_GJ81_1317_MONOMER.
- H2O + a trans-2-enoyl-CoA <-> a (3S)-3-hydroxyacyl-CoA in the intracellular. MNXR20333_i (EC 4.2.1.17, 4.2.1.74), encoded by MetaCyc_GJ81_1452_MONOMER.
- double-stranded DNA <-> a 5' phosphodinucleotide + a 5'-phosphooligonucleotide in the intracellular. MNXR61645_i (EC 3.1.21.1), encoded by MetaCyc_GJ81_582_MONOMER.
- double-stranded DNA <-> a 5'-phosphooligonucleotide in the intracellular. MNXR63859_i (EC 3.1.11.5), encoded by MetaCyc_GJ81_1516_MONOMER.
- H2O + alpha-lactose <-> beta-D-glucose + beta-D-galactose in the intracellular. MNXR61892_i (EC 3.2.1.108, 3.2.1.23), encoded by MetaCyc_GJ81_1307_MONOMER.
- beta-D-glucose + a 1,4-β-D-glucan <-> a 1,4-β-D-glucan in the intracellular. MNXR19791_i (EC 3.2.1.74), encoded by MetaCyc_GJ81_1316_MONOMER.
- H2O + 3'-ketolactose <-> beta-D-glucose + 3-keto-beta-D-galactose in the intracellular. 3-Ketolactose galactohydrolase (EC 3.2.1.23), encoded by MetaCyc_GJ81_1307_MONOMER.
- H2O + neolinustatin <-> beta-D-glucose + lotaustralin in the intracellular. MNXR63104_i (EC 3.2.1.21), encoded by MetaCyc_GJ81_1316_MONOMER or MetaCyc_GJ81_1099_MONOMER.
- beta-D-glucose + a non glucosylated glucose acceptor <-> beta-D-glucoside + H2O in the intracellular. MNXR49061_i (EC 3.2.1.21), encoded by MetaCyc_GJ81_1316_MONOMER or MetaCyc_GJ81_1099_MONOMER.
- 2 beta-D-glucose <-> beta-cellobiose + H2O in the intracellular. cellobiose glucohydrolase (EC 3.2.1.108, 3.2.1.21, 3.2.1.74), encoded by MetaCyc_GJ81_1316_MONOMER or MetaCyc_GJ81_1099_MONOMER.
- H2O + linustatin <-> beta-D-glucose + linamarin in the intracellular. MNXR63103_i (EC 3.2.1.21), encoded by MetaCyc_GJ81_1316_MONOMER or MetaCyc_GJ81_1099_MONOMER.
- H2O + cis-beta-D-glucosyl-2-hydroxycinnamate <-> beta-D-glucose + cis-2-coumarate in the intracellular. MNXR23025_i (EC 3.2.1.21), encoded by MetaCyc_GJ81_1316_MONOMER or MetaCyc_GJ81_1099_MONOMER.
- beta-D-glucose + alpha-maltoheptaose <-> alpha-maltohexaose + beta-maltose in the intracellular. MNXR39733_i, encoded by MetaCyc_GJ81_1073_MONOMER.
- linear maltodextrin + alpha-D-glucose <-> linear maltodextrin + beta-maltose in the intracellular. MNXR62566_i (EC 2.4.1.25), encoded by MetaCyc_GJ81_1073_MONOMER.
- H2O + cyclomaltodextrin <-> linear maltodextrin in the intracellular. MNXR61910_i (EC 3.2.1.54), encoded by MetaCyc_GJ81_1083_MONOMER.
- linear maltodextrin + phosphate <-> linear maltodextrin + alpha-D-glucose 1-phosphate(2-) in the intracellular. 1,4-alpha-D-Glucan:orthophosphate alpha-D-glucosyltransferase (EC 2.4.1.1), encoded by MetaCyc_GJ81_482_MONOMER or MetaCyc_GJ81_1072_MONOMER.
- H2O + alpha-D-glucose 1-phosphate(2-) <-> D-glucopyranose + phosphate in the intracellular. D-Glucose-1-phosphate phosphohydrolase (EC 3.1.3.10), no gene assigned.
- alpha-maltotriose + glucan <-> D-glucopyranose + glucan in the intracellular. MNXR62592_i (EC 2.4.1.25), encoded by MetaCyc_GJ81_1073_MONOMER.
- a long-linear glucan + phosphate <-> a long-linear glucan + alpha-D-glucose 1-phosphate(2-) in the intracellular. MNXR37629_i (EC 2.4.1.1), encoded by MetaCyc_GJ81_482_MONOMER or MetaCyc_GJ81_1072_MONOMER.
- a long-linear glucan + alpha-D-glucose <-> a short glucan in the intracellular. MNXR22483_i (EC 2.4.1.25), encoded by MetaCyc_GJ81_1073_MONOMER.
- a large-branched glucan + H2O <-> a long-linear glucan in the intracellular. MNXR22479_i (EC 3.2.1.41), encoded by MetaCyc_GJ81_1623_MONOMER.
- alpha-maltotetraose + alpha-D-glucose 1-phosphate(2-) <-> glycogen + phosphate in the intracellular. MNXR37145_i (EC 2.4.1.1), encoded by MetaCyc_GJ81_482_MONOMER or MetaCyc_GJ81_1072_MONOMER.
- limit dextrin + alpha-D-glucose 1-phosphate(2-) <-> glycogen + phosphate in the intracellular. MNXR61973_i (EC 2.4.1.1), encoded by MetaCyc_GJ81_482_MONOMER or MetaCyc_GJ81_1072_MONOMER.
- alpha-D-glucose 1-phosphate(2-) <-> a debranched limit dextrin + phosphate in the intracellular. MNXR37839_i (EC 2.4.1.1), encoded by MetaCyc_GJ81_482_MONOMER or MetaCyc_GJ81_1072_MONOMER.
- beta-D-glucose + a debranched limit dextrin <-> a limit dextrin with short branches + H2O in the intracellular. MNXR19762_i (EC 3.2.1.33), no gene assigned.
- limit dextrin <-> a limit dextrin with short branches in the intracellular. MNXR63669_i (EC 2.4.1.25), encoded by MetaCyc_GJ81_1073_MONOMER.
- H2O + limit dextrin <-> alpha-maltotetraose + a debranched limit dextrin in the intracellular. MNXR63884_i (EC 3.2.1.33), encoded by MetaCyc_GJ81_1623_MONOMER.
- beta-D-glucose + alpha-maltotetraose <-> alpha-maltotriose + beta-maltose in the intracellular. MNXR39730_i (EC 2.4.1.25), encoded by MetaCyc_GJ81_1073_MONOMER.
- H2O + alpha-maltotriose <-> beta-maltose + alpha-D-glucose in the intracellular. MNXR39720_i (EC 3.2.1.20), encoded by MetaCyc_GJ81_1083_MONOMER.
- cyclomaltodextrin <-> alpha-D-glucose in the intracellular. MNXR61550_i (EC 2.4.1.19), encoded by MetaCyc_GJ81_1082_MONOMER.
- phosphate + alpha-D-glucose <-> alpha-D-glucose 1-phosphate(2-) + alpha-D-glucose in the intracellular. MNXR63885_i (EC 2.4.1.1), encoded by MetaCyc_GJ81_482_MONOMER or MetaCyc_GJ81_1072_MONOMER.
- alpha-maltotriose + alpha-D-glucose 1-phosphate(2-) <-> alpha-maltotetraose + phosphate in the intracellular. MNXR39737_i (EC 2.4.1.1), encoded by MetaCyc_GJ81_482_MONOMER or MetaCyc_GJ81_1072_MONOMER.
- a linear malto-oligosaccharide + phosphate <-> a linear malto-oligosaccharide + alpha-D-glucose 1-phosphate(2-) in the intracellular. MNXR37560_i (EC 2.4.1.1), encoded by MetaCyc_GJ81_482_MONOMER or MetaCyc_GJ81_1072_MONOMER.
- beta-D-glucose 1-phosphate(2-) <-> alpha-D-glucose 1-phosphate(2-) in the intracellular. MNXR37313_i, no gene assigned.
- H2O + pullulans <-> alpha-maltotriose in the intracellular. MNXR59098_i (EC 3.2.1.135, 3.2.1.41, 3.2.1.54), encoded by MetaCyc_GJ81_1623_MONOMER.
- H2O + (R)-4-hydroxymandelonitrile beta-D-glucoside <-> beta-D-glucose + hydrogen cyanide + 4-hydroxybenzaldehyde in the intracellular. MNXR63102_i (EC 3.2.1.21), encoded by MetaCyc_GJ81_1316_MONOMER or MetaCyc_GJ81_1099_MONOMER.
- H2O + 6-phosphonato-beta-D-glucosyl-(1->4)-D-glucose(2-) <-> beta-D-glucose + beta-D-glucose 6-phosphate(2-) in the intracellular. MNXR61839_i (EC 3.2.1.86), encoded by MetaCyc_GJ81_474_MONOMER.
- H2O + methyl β-D-glucoside 6-phosphate <-> methanol + beta-D-glucose 6-phosphate(2-) in the intracellular. MNXR63976_i (EC 3.2.1.86), encoded by MetaCyc_GJ81_474_MONOMER.
- beta-D-fructofuranose + beta-D-glucose 6-phosphate(2-) <-> sucrose 6(F)-phosphate(2-) + H2O in the intracellular. MNXR19759_i (EC 3.2.1.26), encoded by MetaCyc_GJ81_1493_MONOMER.
- H2O + XXLG xyloglucan oligosaccharide <-> beta-D-galactose + XXXG xyloglucan oligosaccharide in the intracellular. MNXR22116_i (EC 3.2.1.23), encoded by MetaCyc_GJ81_1307_MONOMER.
- H2O + XLXG xyloglucan oligosaccharide <-> beta-D-galactose + XXXG xyloglucan oligosaccharide in the intracellular. MNXR22117_i (EC 3.2.1.23), encoded by MetaCyc_GJ81_1307_MONOMER.
- 2 H2O + XLLG xyloglucan oligosaccharide <-> 2 beta-D-galactose + XXXG xyloglucan oligosaccharide in the intracellular. MNXR22118_i (EC 3.2.1.23), encoded by MetaCyc_GJ81_1307_MONOMER.
- H2O + a beta-D-galactoside <-> beta-D-galactose + a non galactosylated galactose acceptor in the intracellular. MNXR61701_i (EC 3.2.1.23), encoded by MetaCyc_GJ81_1307_MONOMER.
- beta-D-galactose <-> alpha-D-galactose in the intracellular. MNXR8754_i (EC 5.1.3.3, 5.1.3.-), no gene assigned.
- H(+) + alpha-D-galactose 1-phosphate(2-) + ADP <-> ATP + alpha-D-galactose in the intracellular. MNXR20373_i (EC 2.7.1.6), no gene assigned.
- a cis-2-enoyl-CoA + H2O <-> a (3R)-3-hydroxyacyl-CoA in the intracellular. MNXR22956_i (EC 4.2.1.17), encoded by MetaCyc_GJ81_1452_MONOMER.
- H2O + 4-coumaroyl-CoA <-> 3-(4-hydroxyphenyl)-3-hydroxy-propionyl-CoA in the intracellular. MNXR21330_i (EC 4.2.1.17), encoded by MetaCyc_GJ81_1452_MONOMER.
- alpha-lactose <-> beta-(1->6)-galactobiose in the intracellular. MNXR63914_i (EC 3.2.1.-), encoded by MetaCyc_GJ81_1307_MONOMER.
- GlcNAc-1,6-anhMurNAc-L-Ala-γ-D-Glu-DAP-D-Ala + H2O <-> N-acetyl-β-D-glucosamine(anhydrous)-N-acetylmuramate + L-alanyl-gamma-D-glutamyl-meso-diaminopimelate-D-alanine in the intracellular. MNXR24228_i (EC 3.5.1.28), encoded by MetaCyc_GJ81_495_MONOMER or MetaCyc_GJ81_1457_MONOMER or MetaCyc_GJ81_832_MONOMER.
- H2O + chondroitin sulfate <-> chondroitin sulfate disaccharide in the intracellular. MNXR37434_i (EC 3.2.1.35), encoded by MetaCyc_GJ81_1317_MONOMER or MetaCyc_GJ81_827_MONOMER.
- H2O + hyaluronate <-> hyaluronate in the intracellular. MNXR36894_i (EC 3.2.1.35), encoded by MetaCyc_GJ81_1317_MONOMER or MetaCyc_GJ81_827_MONOMER.
- H2O + dermatan sulfate <-> dermatan sulfate disaccharide in the intracellular. MNXR37433_i (EC 3.2.1.35), encoded by MetaCyc_GJ81_1317_MONOMER or MetaCyc_GJ81_827_MONOMER.
- H(+) + a 3-D-glucosyl-1,2-diacylglycerol + UDP <-> UDP-D-glucose(2-) + 1,2-diacyl-sn-glycerol in the intracellular. MNXR61542_i (EC 2.4.1.157), encoded by MetaCyc_GJ81_429_MONOMER.
- H2O + 1D-myo-inositol 6-phosphate(2-) <-> myo-inositol + phosphate in the intracellular. MNXR58022_i (EC 3.1.3.25), encoded by MetaCyc_GJ81_1034_MONOMER.
- myo-inositol + phosphate <-> 1D-myo-inositol (5)-monophosphate + H2O in the intracellular. MNXR62244_i (EC 3.1.3.25), encoded by MetaCyc_GJ81_1034_MONOMER.
- H2O + myo-inositol monophosphate <-> myo-inositol + phosphate in the intracellular. MNXR37344_i (EC 3.1.3.25), encoded by MetaCyc_GJ81_1034_MONOMER.
- H2O + 1D-myo-inositol (2) monophosphate <-> myo-inositol + phosphate in the intracellular. MNXR63326_i, no gene assigned.
- H2O + a tRNA precursor <-> mature tRNA + a single-stranded oligoribonucleotide in the intracellular. MNXR61653_i (EC 3.1.26.11), encoded by MetaCyc_GJ81_764_MONOMER.
- (6R)-5,10-methenyltetrahydrofolate + ADP + phosphate <-> (6S)-5-formyltetrahydrofolate(2-) + ATP in the intracellular. MNXR2316_i (EC 6.3.3.2), no gene assigned.
- cyclomaltodextrin <-> starch in the intracellular. MNXR62562_i (EC 2.4.1.19), encoded by MetaCyc_GJ81_1082_MONOMER.
- H2O + a protein-L-tyrosine phosphate <-> a [protein]-L-tyrosine + phosphate in the intracellular. MNXR20666_i (EC 3.1.3.48), encoded by MetaCyc_GJ81_58_MONOMER.
- DNA combined with exogenous DNA to form a recombinational junction <-> resolution of recombinational junction formation of two intact strands in the intracellular. MNXR19655_i (EC 3.1.22.4), encoded by MetaCyc_GJ81_57_MONOMER.
- holocytochrome c <-> an apo c-type cytochrome + heme b in the intracellular. MNXR61979_i (EC 4.4.1.17), encoded by MetaCyc_GJ81_1285_MONOMER.
- a cis-Δ3-decenoyl-[acp] <-> a trans-Δ2-decenoyl-[acp] in the intracellular. MNXR20037_i (EC 5.3.3.14), no gene assigned.
- ADP + single-stranded DNA + phosphate <-> a supercoiled duplex DNA + ATP in the intracellular. MNXR63871_i, encoded by MetaCyc_GJ81_529_MONOMER or MetaCyc_GJ81_1473_MONOMER or MetaCyc_GJ81_1778_MONOMER.
- H2O + N-substituted aminoacyl-tRNA <-> an N-substituted amino acid + polynucleotide in the intracellular. MNXR61873_i (EC 3.1.1.29), encoded by MetaCyc_GJ81_5_MONOMER.
- polynucleotide <-> tRNA containing 5,6-dihydrouridine in the intracellular. MNXR63853_i, encoded by MetaCyc_GJ81_134_MONOMER.
- an insertion sequence element IS30 <-> an insertion sequence IS30 with integrated transposon in the intracellular. MNXR24206_i (EC 2.7.7.-), encoded by MetaCyc_GJ81_467_MONOMER or MetaCyc_GJ81_591_MONOMER or MetaCyc_GJ81_1104_MONOMER or MetaCyc_GJ81_1776_MONOMER.
- single-stranded DNA <-> a short RNA Segment in the intracellular. MNXR63873_i (EC 2.7.7.-), encoded by MetaCyc_GJ81_641_MONOMER or MetaCyc_GJ81_1745_MONOMER.
- a DNA segment <-> a DNA segment in reverse orientation in the intracellular. MNXR24194_i (EC 5.99.1.-), encoded by MetaCyc_GJ81_1214_MONOMER or MetaCyc_GJ81_1727_MONOMER.
- H(+) + guanosine 3',5'-bis(diphosphate) + AMP <-> ATP + GDP(2-) in the intracellular. MNXR55552_i (EC 2.7.6.5), encoded by MetaCyc_GJ81_715_MONOMER or MetaCyc_GJ81_930_MONOMER.
- H2O + dGDP + an oxidized NrdH glutaredoxin-like protein <-> GDP(2-) + a reduced NrdH glutaredoxin-like protein in the intracellular. MNXR63988_i (EC 1.17.4.-), no gene assigned.
- CDP + an oxidized NrdH glutaredoxin-like protein <-> H2O + dCDP + a reduced NrdH glutaredoxin-like protein in the intracellular. MNXR62119_i (EC 1.17.4.-), no gene assigned.
- UDP + a reduced NrdH glutaredoxin-like protein <-> H2O + dUDP + an oxidized NrdH glutaredoxin-like protein in the intracellular. MNXR63986_i (EC 1.17.4.-), no gene assigned.
- H2O + dADP + an oxidized NrdH glutaredoxin-like protein <-> ADP + a reduced NrdH glutaredoxin-like protein in the intracellular. MNXR63987_i (EC 1.17.4.-), no gene assigned.
- an AP(apurinic or apyrimidinic) site created by glycosylic bond cleavage <-> a damaged DNA (purine or pyrimidine) in the intracellular. MNXR24139_i (EC 3.2.2.23), encoded by MetaCyc_GJ81_412_MONOMER.
- H2O + 7H-purine <-> 2 H(+) + 8-hydroxypurine in the intracellular. MNXR23438_i, no gene assigned.
- H2O + 8-hydroxypurine <-> 6,8-dihydroxypurine in the intracellular. MNXR23439_i, no gene assigned.
- H2O + hypoxanthine <-> 6,8-dihydroxypurine in the intracellular. MNXR23436_i, no gene assigned.
- H2O + 6,8-dihydroxypurine <-> 4 H(+) + urate in the intracellular. MNXR63612_i, no gene assigned.
- a C5a anaphylatoxin <-> a cleaved C5a anaphylatoxin (inactivated) in the intracellular. MNXR19870_i (EC 3.4.21.110), encoded by MetaCyc_GJ81_1654_MONOMER.
- cyclobutadipyrimidine <-> DNA-Adjacent-Pyrimidines in the intracellular. MNXR61929_i (EC 4.1.99.3), encoded by MetaCyc_GJ81_1239_MONOMER.
- succinate(2-) + a menaquinone <-> a menaquinol + fumarate(2-) in the intracellular. MNXR52112_i (EC 1.3.5.4), no gene assigned.
- peptidylproline (ω = 180) <-> peptidylproline (ω = 0) in the intracellular. MNXR49336_i (EC 5.2.1.8), encoded by MetaCyc_GJ81_1144_MONOMER or MetaCyc_GJ81_1668_MONOMER.
- hyaluronate <-> 4-deoxy-beta-D-gluc-4-enuronosyl-(1->3)-N-acetyl-D-galactosamine in the intracellular. MNXR61981_i (EC 4.2.2.1), encoded by MetaCyc_GJ81_851_MONOMER.
- H(+) + ADP + D-tagatofuranose 6-phosphate(2-) <-> ATP + keto-D-tagatose in the intracellular. MNXR38077_i (EC 2.7.1.101), encoded by MetaCyc_GJ81_1585_MONOMER.
- H2O + a dietary all-trans-retinyl ester <-> oleate + all-trans-retinol in the intracellular. MNXR62631_i (EC 3.1.1.3), encoded by MetaCyc_GJ81_844_MONOMER.
- a 3'-terminal unsaturated sugar + a 5'-phosphopolynucleotide <-> a DNA containing abasic site in the intracellular. MNXR20028_i (EC 4.2.99.18), encoded by MetaCyc_GJ81_769_MONOMER.
- (S)-4,5-dihydroxypentane-2,3-dione <-> (2R,4S)-2-methyl-2,4-dihydroxydihydrofuran-3-one in the intracellular. MNXR62124_i, no gene assigned.
- H2O + (2R,4S)-2-methyl-2,4-dihydroxydihydrofuran-3-one <-> (2R,4S)-2-methyltetrahydrofuran-2,3,3,4-tetrol in the intracellular. MNXR62125_i, no gene assigned.
- ATP + double-stranded DNA <-> a negatively supercoiled DNA + ADP + phosphate in the intracellular. MNXR61838_i (EC 5.99.1.3), encoded by MetaCyc_GJ81_596_MONOMER or MetaCyc_GJ81_747_MONOMER or MetaCyc_GJ81_955_MONOMER.
- a negatively supercoiled DNA <-> a relaxed DNA in the intracellular. MNXR20040_i (EC 5.99.1.2), encoded by MetaCyc_GJ81_748_MONOMER or MetaCyc_GJ81_966_MONOMER.
- a tRNA pseudouridine38-40 <-> a tRNA uridine38-40 in the intracellular. MNXR48354_i (EC 5.4.99.12), encoded by MetaCyc_GJ81_1038_MONOMER or MetaCyc_GJ81_1562_MONOMER.
- H(+) + N-acetyl-D-glucosamine 6-phosphate + ADP <-> N-acetyl-beta-D-glucosamine + ATP in the intracellular. MNXR20567_i (EC 2.7.1.59), encoded by MetaCyc_GJ81_1260_MONOMER.
- glycine + L-tyrosine zwitterion + L-aspartate(1-) + L-lysinium(1+) + L-threonine zwitterion + L-isoleucine zwitterion + L-leucine zwitterion + L-valine zwitterion + L-argininium(1+) + L-asparagine zwitterion + glutamate(1-) + L-glutamine zwitterion + L-proline + L-histidine zwitterion + L-alanine zwitterion + L-serine + L-cysteine zwitterion + L-methionine zwitterion + L-phenylalanine + L-tryptophan zwitterion + AMP + GMP(3-) + CMP + UMP(2-) + dAMP + dGMP(2-) + dCMP(2-) + dTMP + glycogen + ATP -> ADP + phosphate + biomass in the biomass. BIOMASS_REACTION, no gene assigned.
- H2O + a phosphoprotein <-> protein polypeptide chain + phosphate in the intracellular. Phosphoprotein phosphohydrolase (EC 3.1.3.16), encoded by MetaCyc_GJ81_1348_MONOMER.
- ATP + protein polypeptide chain <-> a phosphoprotein + ADP in the intracellular. ATP:protein phosphotransferase (EC 2.7.1.13, 2.7.11.1, 2.7.11.10, 2.7.11.11, 2.7.11.12, 2.7.11.13, 2.7.11.17, 2.7.11.21, 2.7.11.22, 2.7.11.24, 2.7.11.25, 2.7.11.30, 2.7.11.8, 2.7.11.9, 2.7.12.1, 2.7.12.2), encoded by MetaCyc_GJ81_482_MONOMER or MetaCyc_GJ81_1347_MONOMER.
- polypeptide <-> 2 polypeptide in the intracellular. MNXR19827_i (EC 3.4.11.-, 3.4.11.2, 3.4.21.-), encoded by MetaCyc_GJ81_1810_MONOMER.